Cardiolipin Biosynthesis CL(i-15:0/16:0/i-18:0/22:0) (PW321697)

Organism: Mus musculus
Category: Metabolic
Propagated by homology from PW237835

Description:
Cardiolipin (CL) is an important component of the inner mitochondrial membrane where it constitutes about 20% of the total lipid composition. It is essential for the optimal function of numerous enzymes that are involved in mitochondrial energy metabolism (Wikipedia). Cardiolipin biosynthesis occurs mainly in the mitochondria, but there also exists an alternative synthesis route for CDP-diacylglycerol that takes place in the endoplasmic reticulum. This second route may supplement this pathway. All membrane-localized enzymes are coloured dark green in the image. First, dihydroxyacetone phosphate (or glycerone phosphate) from glycolysis is used by the cytosolic enzyme glycerol-3-phosphate dehydrogenase [NAD(+)] to synthesize sn-glycerol 3-phosphate. Second, the mitochondrial outer membrane enzyme glycerol-3-phosphate acyltransferase esterifies an acyl-group to the sn-1 position of sn-glycerol 3-phosphate to form 1-acyl-sn-glycerol 3-phosphate (lysophosphatidic acid or LPA). Third, the enzyme 1-acyl-sn-glycerol-3-phosphate acyltransferase converts LPA into phosphatidic acid (PA or 1,2-diacyl-sn-glycerol 3-phosphate) by esterifying an acyl-group to the sn-2 position of the glycerol backbone. PA is then transferred to the inner mitochondrial membrane to continue cardiolipin synthesis. Fourth, magnesium-dependent phosphatidate cytidylyltransferase catalyzes the conversion of PA into CDP-diacylglycerol. Fifth, CDP-diacylglycerol--glycerol-3-phosphate 3-phosphatidyltransferase synthesizes phosphatidylglycerophosphate (PGP). Sixth, phosphatidylglycerophosphatase and protein-tyrosine phosphatase dephosphorylates PGP to form phosphatidylglycerol (PG). Last, cardiolipin synthase catalyzes the synthesis of cardiolipin by transferring a phosphatidyl group from a second CDP-diacylglycerol to PG. It requires a divalent metal cation cofactor.

Proteins:
Glycerol-3-phosphate dehydrogenase [NAD(+)], cytoplasmic (Gpd1, P13707); Glycerol-3-phosphate dehydrogenase [NAD(+)], cytoplasmic (Gpd1, Q5DTS5); 1-Acyl-sn-glycerol-3-phosphate acyltransferase epsilon (Agpat5, Q9D1E8); 1-acyl-sn-glycerol-3-phosphate acyltransferase epsilon (Agpat5, Q8CGN6); Phosphatidate cytidylyltransferase 2 (Cds2, Q99L43); Phosphatidate cytidylyltransferase 2 (Cds2, Q6NSU1); CDP-diacylglycerol--glycerol-3-phosphate 3-phosphatidyltransferase, mitochondrial (Pgs1, Q8BHF7); CDP-diacylglycerol--glycerol-3-phosphate 3-phosphatidyltransferase, mitochondrial (Pgs1, Q8R4R7); Phosphatidylglycerophosphatase and protein-tyrosine phosphatase 1 (Ptpmt1, Q66GT5); Phosphatidylglycerophosphatase and protein-tyrosine phosphatase 1 (Ptpmt1, Q9D622); Glycerol-3-phosphate acyltransferase; Cardiolipin synthase

Genes in the diagram:
Gpam, Crls1

Metabolites:
Coenzyme A; Cytidine monophosphate; Cytidine triphosphate; Dihydroxyacetone phosphate; Glycerol 3-phosphate; Hydrogen Ion; Isopentadecanoyl-CoA; LysoPA(i-15:0/0:0); NAD; NADH; PA(i-15:0/16:0); PG(16:0/16:0); Phosphate; Pyrophosphate; Water

Reactions among these elements:
1. Dihydroxyacetone phosphate + NADH => Glycerol 3-phosphate + NAD; catalysed by Glycerol-3-phosphate dehydrogenase [NAD(+)], cytoplasmic (Gpd1)
2. Isopentadecanoyl-CoA + Glycerol 3-phosphate => Coenzyme A + LysoPA(i-15:0/0:0); catalysed by Glycerol-3-phosphate acyltransferase